Reactions with no subsystem in Aspergillus fischeri (part 3 of 7)
Subsystem of Model Exported from COBRA Toolbox (Chao-NNU/Pan-genome-sacle-metabolic-model-of-Aspergillus), a genome-scale metabolic model of Aspergillus fischeri. It holds 1279 reactions and 601 genes.

358. 5-methylthio-5-deoxy-D-ribose-1-phosphate ketol-isomerase (5.3.1.23)
   S-methyl-5-thio-alpha-D-ribose 1-phosphate(2-) <=> S-methyl-5-thio-D-ribulose 1-phosphate(2-)  (cytosol)
   Genes: KAG2024438.1

359. S-methyl-5-thio-D-ribulose-1-phosphate hydro-lyase (4.2.1.109)
   S-methyl-5-thio-D-ribulose 1-phosphate(2-) => 5-(methylsulfanyl)-2,3-dioxopentyl phosphate(2-) + H2O  (cytosol)
   Genes: KAG2027352.1

360. 5-(methylthio)-2,3-dioxopentyl-phosphate phosphohydrolase (isomerizing) (3.1.3.77)
   5-(methylsulfanyl)-2,3-dioxopentyl phosphate(2-) + H2O => 1,2-dihydroxy-5-(methylthio)pent-1-en-3-one + phosphate  (cytosol)
   Genes: KAG2004122.1

361. 1.2-dihydroxy-5-(methylthio)pent-1-en-3-one:oxygen oxidoreductase (formate- and CO-forming) (1.13.11.53)
   1,2-dihydroxy-5-(methylthio)pent-1-en-3-one + dioxygen => carbon monoxide + formate + 2 H+ + 3-(methylthio)propionate  (cytosol)

362. Carbon-monoxide:oxygen oxidoreductase (1.2.2.4)
   carbon monoxide + H2O + dioxygen => CO2 + hydrogen peroxide  (cytosol)

363. (2.1.2.-)
   ATP(4-) + formate + N(1)-(5-phospho-D-ribosyl)glycinamide(1-) => ADP(3-) + N(2)-formyl-N(1)-(5-phospho-D-ribosyl)glycinamide(2-) + H+ + phosphate  (cytosol)

364. 5'-Phosphoribosylformylglycinamide:L-glutamine amido-ligase (ADP-forming) (6.3.5.3)
   ATP(4-) + N(2)-formyl-N(1)-(5-phospho-D-ribosyl)glycinamide(2-) + L-glutamine zwitterion + H2O => ADP(3-) + 2-formamido-N(1)-(5-phospho-D-ribosyl)acetamidine + L-glutamate + phosphate  (cytosol)
   Genes: KAG2024610.1

365. phosphoribosylformylglycinamidine cyclo-ligase (6.3.3.1)
   ATP(4-) + 2-formamido-N(1)-(5-phospho-D-ribosyl)acetamidine => ADP(3-) + 5-amino-1-(5-phosphonato-D-ribosyl)imidazol-3-ium + 2 H+ + phosphate  (cytosol)

366. phosphoribosylaminoimidazole carboxylase (4.1.1.21)
   5-amino-1-(5-phosphonato-D-ribosyl)imidazol-3-ium + CO2 <=> 5-amino-1-(5-phosphonato-D-ribosyl)imidazolium-4-carboxylate(2-) + H+  (cytosol)
   Genes: KAG2027356.1

367. 1-(5-Phosphoribosyl)-5-amino-4-carboxyimidazole:L-aspartate ligase (ADP-forming) (6.3.2.6)
   5-amino-1-(5-phosphonato-D-ribosyl)imidazolium-4-carboxylate(2-) + L-aspartate + ATP(4-) => (S)-2-[5-Amino-1-(5-phospho-D-ribosyl)imidazole-4-carboxamido]succinate + ADP(3-) + 2 H+ + phosphate  (cytosol)
   Genes: KAG2007853.1

368. 1-(5'-Phosphoribosyl)-5-amino-4-(N-succinocarboxamide)-imidazole AMP-lyase (4.3.2.2)
   (S)-2-[5-Amino-1-(5-phospho-D-ribosyl)imidazole-4-carboxamido]succinate <=> 5-amino-1-(5-phospho-D-ribosyl)imidazole-4-carboxamide(2-) + fumarate(2-)  (cytosol)
   Genes: KAG2011070.1

369. 10-Formyltetrahydrofolate:5'-phosphoribosyl-5-amino-4-imidazolecarboxamide formyltransferase (2.1.2.3)
   10-formyltetrahydrofolate(2-) + 5-amino-1-(5-phospho-D-ribosyl)imidazole-4-carboxamide(2-) <=> 5-formamido-1-(5-phospho-D-ribosyl)imidazole-4-carboxamide(2-) + (6S)-5,6,7,8-tetrahydrofolate  (cytosol)
   Genes: KAG2025327.1

370. IMP 1,2-hydrolase (decyclizing) (2.1.2.3|3.5.4.10)
   5-formamido-1-(5-phospho-D-ribosyl)imidazole-4-carboxamide(2-) <=> H2O + IMP(2-)  (cytosol)

371. inosine 5'-monophosphate phosphohydrolase (3.1.3.5), EC 3.1.3.99
   H2O + IMP(2-) => inosine + phosphate  (cytosol)
   Genes: KAG2025201.1

372. IMP:L-aspartate ligase (GDP-forming) (6.3.4.4)
   L-aspartate + GTP(4-) + IMP(2-) => N(6)-(1,2-dicarboxylatoethyl)-AMP(4-) + GDP(3-) + 2 H+ + phosphate  (cytosol)
   Genes: KAG2012496.1

373. Tetrahydrofolate:L-glutamate gamma-ligase (ADP-forming) (6.3.2.17)
   ATP(4-) + L-glutamate + (6S)-5,6,7,8-tetrahydrofolate => ADP(3-) + H+ + phosphate + tetrahydropteroyl di-L-glutamate  (cytosol)
   Genes: KAG2024611.1

374. Tetrahydrofolate:L-glutamate gamma-ligase (ADP-forming) (6.3.2.17)
   ATP(4-) + L-glutamate + tetrahydropteroyl di-L-glutamate => ADP(3-) + H+ + tetrahydropteroyltri-L-glutamate(4-) + phosphate  (cytosol)
   Genes: KAG2024611.1

375. S-aminomethyldihydrolipoylprotein:(6S)-tetrahydrofolate aminomethyltransferase (ammonia-forming) (2.1.2.10)
   S-aminomethyldihydrolipoamide + H+ + (6S)-5,6,7,8-tetrahydrofolate => (R)-dihydrolipoamide + (6R)-5,10-methylenetetrahydrofolate(2-) + ammonium  (cytosol)
   Genes: KAG2027276.1

376. Dihydrolipoamide:NAD+ oxidoreductase (1.8.1.4)
   (R)-dihydrolipoamide + NAD(1-) <=> H+ + (R)-lipoamide + NADH(2-)  (cytosol)
   Genes: KAG2026769.1

377. glycine:lipoylprotein oxidoreductase (decarboxylating and acceptor-aminomethylating) (1.4.4.2)
   glycine zwitterion + (R)-lipoamide => S-aminomethyldihydrolipoamide + CO2  (cytosol)
   Genes: KAG2025249.1

378. nitrite:NAD+ oxidoreductase; NADH:nitrate oxidoreductase (1.7.1.2|1.7.1.3), EC 1.7.1.1
   H+ + NADH(2-) + nitrate => H2O + NAD(1-) + nitrite  (cytosol)
   Genes: KAG2017108.1

379. Phenylacetaldehyde:NAD+ oxidoreductase (1.2.1.5|1.2.1.39)
   H2O + NAD(1-) + phenylacetaldehyde => 2 H+ + NADH(2-) + phenylacetate  (cytosol)
   Genes: KAG2010682.1 or KAG2026926.1 or KAG2019458.1 or KAG2007716.1

380. ammonia:NAD+ oxidoreductase (1.7.1.4|1.7.1.15)
   5 H+ + 3 NADH(2-) + nitrite => 2 H2O + 3 NAD(1-) + ammonium  (cytosol)
   Genes: KAG2001192.1

381. p-cumic alcohol:NAD+ oxidoreductase (1.2.1.8)
   betaine aldehyde + H2O + NAD(1-) => glycine betaine + 2 H+ + NADH(2-)  (cytosol)
   Genes: KAG2005360.1

382. (R)-Lactate:NAD+ oxidoreductase (1.1.1.28)
   H+ + NADH(2-) + pyruvate => (R)-lactate + NAD(1-)  (cytosol)
   Genes: KAG2010793.1

383. Prephenate:NAD+ oxidoreductase(decarboxylating) (1.3.1.12)
   NAD(1-) + (1s,4s)-prephenate(2-) => 3-(4-hydroxyphenyl)pyruvate + CO2 + NADH(2-)  (cytosol)
   Genes: KAG2001162.1

384. 4-hydroxyphenylpyruvate carboxy-lyase (4.1.1.80)
   3-(4-hydroxyphenyl)pyruvate + H+ => (4-hydroxyphenyl)acetaldehyde + CO2  (cytosol)
   Genes: KAG2027122.1

385. dihydrofolate:NAD+ oxidoreductase (1.5.1.3)
   dihydrofolate(2-) + NAD(1-) <=> folate(2-) + H+ + NADH(2-)  (cytosol)
   Genes: KAG2009387.1

386. dihydrofolate:NADP+ oxidoreductase (1.5.1.3)
   folate(2-) + H+ + NADPH(4-) => dihydrofolate(2-) + NADP(3-)  (cytosol)
   Genes: KAG2009387.1

387. 5.6.7.8-tetrahydrofolate:NADP+ oxidoreductase (1.5.1.3)
   folate(2-) + 2 H+ + 2 NADPH(4-) => 2 NADP(3-) + (6S)-5,6,7,8-tetrahydrofolate  (cytosol)
   Genes: KAG2009387.1

388. hydroxymethylfurfural reductase (1.1.1.-)
   2,5-furandimethanol + NAD(1-) <=> H+ + 5-hydroxymethylfurfural + NADH(2-)  (cytosol)

389. 4-ethylphenol dehydrogenase (1.1.1.-)
   4-ethylphenol + NAD(1-) <=> 4-vinylphenol + H+ + NADH(2-)  (cytosol)

390. alcohol dehydrogenase (1.1.1.1)
   3-methylthiopropanal + H+ + NADH(2-) => methionol + NAD(1-)  (cytosol)
   Genes: KAG2025092.1

391. L-Tyrosine:NAD+ oxidoreductase (deaminating) (1.4.1.20)
   H2O + NAD(1-) + L-tyrosine zwitterion => 3-(4-hydroxyphenyl)pyruvate + H+ + NADH(2-) + ammonium  (cytosol)
   Genes: KAG2016742.1

392. L-iditol:NAD+ 2-oxidoreductase (1.1.1.14)
   L-iditol + NAD(1-) <=> H+ + NADH(2-) + L-sorbopyranose  (cytosol)
   Genes: KAG2001944.1 or KAG2007685.1 or KAG2014593.1

393. galactitol:NAD+ 2-oxidoreductase (1.1.1.16)
   galactitol + NAD(1-) <=> H+ + NADH(2-) + tagatose  (cytosol)
   Genes: KAG2022143.1

394. xylitol:NAD+ oxidoreductase (1.1.1.307)
   H+ + NADH(2-) + D-xylose => NAD(1-) + xylitol  (cytosol)
   Genes: KAG2027948.1

395. L-phenylalanine:NAD+ oxidoreductase (deaminating) (1.4.1.20)
   H2O + NAD(1-) + L-phenylalanine zwitterion => H+ + NADH(2-) + ammonium + keto-phenylpyruvate  (cytosol)
   Genes: KAG2016742.1

396. xylitol:NAD+ 2-oxidoreductase (D-xylulose-forming) (1.1.1.9|1.1.1.14)
   NAD(1-) + xylitol <=> H+ + NADH(2-) + D-xylulose  (cytosol)
   Genes: KAG2001944.1 or KAG2007685.1 or KAG2014593.1

397. 3-Hydroxy-2-methylpropanoate:NAD+ oxidoreductase (1.1.1.31|1.1.1.35)
   H+ + (S)-methylmalonate semialdehyde + NADH(2-) => (S)-3-hydroxyisobutyrate + NAD(1-)  (cytosol)
   Genes: KAG2024581.1

398. ATP:NAD+ 2'-phosphotransferase (2.7.1.23)
   ATP(4-) + NAD(1-) => ADP(3-) + H+ + NADP(3-)  (cytosol)
   Genes: KAG2026681.1

399. NAD+ phosphohydrolase (3.6.1.9|3.6.1.22)
   H2O + NAD(1-) => AMP(2-) + 2 H+ + NMN(-)  (cytosol)
   Genes: KAG2026469.1

400. ATP:nicotinamide-nucleotide adenylyltransferase (2.7.7.1|2.7.7.18)
   ATP(4-) + H+ + NMN(-) => NAD(1-) + diphosphate(3-)  (cytosol)
   Genes: KAG2026376.1 or KAG2025889.1

401. trans-cinnamate beta-oxidation, three-step reaction (addition of water, oxidation, cleavage) (4.2.1.17|1.1.1.35|2.3.1.169
   trans-cinnamate(1-) + 2 H2O + NAD(1-) => acetate + benzoate(1-) + 2 H+ + NADH(2-)  (cytosol)
   Genes: KAG2004059.1

402. benzoate.NADPH:oxygen oxidoreductase (2-hydroxylating) (1.14.13.-)
   benzoate(1-) + H+ + NADPH(4-) + dioxygen => H2O + NADP(3-) + salicylate  (cytosol)

403. (1.14.13.12)
   benzoate(1-) + H+ + NADPH(4-) + dioxygen => 4-hydroxybenzoate + H2O + NADP(3-)  (cytosol)
   Genes: KAG2004098.1 or KAG2021474.1

404. 4-hydroxybenzoate carboxy-lyase (phenol-forming) (4.1.1.61)
   4-hydroxybenzoate + H+ => CO2 + Phenol  (cytosol)
   Genes: KAG2009121.1

405. phenol.NADPH:oxogen oxidoreductase (2-hydroxylating) (1.14.13.7)
   H+ + NADPH(4-) + dioxygen + Phenol => Catechol + H2O + NADP(3-)  (cytosol)
   Genes: KAG2009199.1 or KAG2026686.1

406. benzoate.[reduced NADPH---hemoprotein reductase]:oxygen oxidoreductase (4-hydroxylating) (1.14.14.92)
   benzoate(1-) + H+ + NADPH(4-) + dioxygen => 3-hydroxybenzoate + H2O + NADP(3-)  (cytosol)
   Genes: KAG2014903.1 or KAG2009335.1

407. (1.14.13.-) 0 0 0 0 0 0 0 0 0 0 0 0 0 0 0 1 1 1 1 1 0 0 0 0 0
   (2-hydroxyphenyl)acetate + H+ + NADH(2-) + dioxygen => H2O + homogentisate + NAD(1-)  (cytosol)

408. 4-Aminobutyraldehyde:NAD+ oxidoreductase(1.2.1.3|1.2.1.19|1.2.1.-)
   4-ammoniobutanal + H2O + NAD(1-) => 4-aminobutanoate + 3 H+ + NADH(2-)  (cytosol)
   Genes: KAG2002709.1

409. L-glutamate gamma-semialdehyde:NAD+ oxidoreductase (1.2.1.88)
   L-glutamic 5-semialdehyde zwitterion + H2O + NAD(1-) => L-glutamate + 2 H+ + NADH(2-)  (cytosol)
   Genes: KAG2025758.1

410. 3-Hydroxy-L-kynurenine:2-oxoglutarate aminotransferase (2.6.1.7)
   2-oxoglutarate + 3-hydroxy-L-kynurenine <=> 4-(2-amino-3-hydroxyphenyl)-2,4-dioxobutanoate + L-glutamate  (cytosol)
   Genes: KAG2027229.1

411. 3-Hydroxy-L-kynurenine:2-oxoglutarate aminotransferase (2.6.1.7) (?)
   2-oxoadipate(2-) + 3-hydroxy-L-kynurenine <=> 4-(2-amino-3-hydroxyphenyl)-2,4-dioxobutanoate + L-2-aminoadipate(1-)  (cytosol)
   Genes: KAG2027229.1

412. 5-Amino-2-oxopentanoate:2-oxoglutarate aminotransferase (2.6.1.9)
   L-glutamate + 3-(imidazol-4-yl)-2-oxopropyl phosphate(2-) => 2-oxoglutarate + L-histidinol phosphate(1-)  (cytosol)
   Genes: KAG2014575.1

413. Taurine. 2-oxoglutarate:O2 oxidoreductase (sulfite-forming) (1.14.11.17), EC 1.14.11.-
   2-oxoglutarate + dioxygen + taurine zwitterion => ammonioacetaldehyde + CO2 + H+ + sulfite + succinate(2-)  (cytosol)
   Genes: KAG2025087.1

414. hydrogen-sulfide:NADP+ oxidoreductase (1.8.1.2)
   5 H+ + 3 NADPH(4-) + sulfite => 3 H2O + hydrogen sulfide + 3 NADP(3-)  (cytosol)
   Genes: KAG2021508.1

415. O-acetyl-L-homoserine:hydrogen sulfide S-(3-amino-3-carboxypropyl)transferase (2.5.1.49)
   O-acetyl-L-homoserine zwitterion + hydrogen sulfide => acetate + H+ + L-homocysteine zwitterion  (cytosol)
   Genes: KAG2005140.1

416. L-serine hydro-lyase (adding homocysteine  L-cystathionine-forming) (4.2.1.22)
   L-homocysteine zwitterion + L-serine zwitterion => L-cystathionine dizwitterion + H2O  (cytosol)
   Genes: KAG2021609.1

417. L-cystathionine cysteine-lyase (deaminating 2-oxobutanoate-forming) (4.4.1.1)
   L-cystathionine dizwitterion + H2O => 2-oxobutanoate + L-cysteine zwitterion + ammonium  (cytosol)
   Genes: KAG2000842.1

418. L-cysteinylglycine dipeptidase (3.4.11.1|3.4.11.2|3.4.11.23|3.4.13.-), EC 3.4.13.18
   L-cysteinylglycine zwitterion + H2O <=> L-cysteine zwitterion + glycine zwitterion  (cytosol)
   Genes: KAG2024608.1

419. L-cysteine hydrogen-sulfide-lyase (deaminating pyruvate-forming) (4.4.1.1)
   L-cysteine zwitterion + H2O => hydrogen sulfide + ammonium + pyruvate  (cytosol)
   Genes: KAG2000842.1

420. Pyruvate:carbon-dioxide ligase (ADP-forming) (6.4.1.1)
   ATP(4-) + hydrogencarbonate + pyruvate => ADP(3-) + H+ + oxaloacetate(2-) + phosphate  (cytosol)
   Genes: KAG2024595.1

421. ATP:oxaloacetate carboxy-lyase (transphosphorylating phosphoenolpyruvate-forming) (4.1.1.49)
   ATP(4-) + oxaloacetate(2-) => ADP(3-) + CO2 + phosphonatoenolpyruvate  (cytosol)
   Genes: KAG2025759.1

422. Phosphoenolpyruvate:3-phosphoshikimate 5-O-(1-carboxyvinyl)-transferase (2.5.1.19)
   phosphonatoenolpyruvate + shikimate 5-phosphate(3-) => 5-O-(1-carboxylatovinyl)-3-phosphonatoshikimate + phosphate  (cytosol)
   Genes: KAG2022038.1

423. 5-O-(1-Carboxyvinyl)-3-phosphoshikimate phosphate-lyase (chorismate-forming) (4.2.3.5)
   5-O-(1-carboxylatovinyl)-3-phosphonatoshikimate => chorismate(2-) + phosphate  (cytosol)
   Genes: KAG2028131.1

424. chorismate:L-glutamine aminotransferase (2.6.1.85)
   chorismate(2-) + L-glutamine zwitterion => 4-amino-4-deoxychorismate(1-) + L-glutamate  (cytosol)
   Genes: KAG2025955.1

425. chorismate:L-glutamine aminotransferase (second step) (2.6.1.85)
   4-amino-4-deoxychorismate(1-) + H2O => chorismate(2-) + ammonium  (cytosol)
   Genes: KAG2025955.1

426. chorismate pyruvate-lyase (amino-accepting anthranilate-forming) (4.1.3.27)_1_1_1_1_1_0_0_0_0_0_0_0_0_0_0_0_0_0_0_0_0_0_0_0_0
   chorismate(2-) + ammonium => anthranilate + H2O + H+ + pyruvate  (cytosol)

427. N-(5-Phospho-D-ribosyl)anthranilate:pyrophosphate phosphoribosyl-transferase (2.4.2.18)
   anthranilate + 5-O-phosphonato-alpha-D-ribofuranosyl diphosphate(5-) => diphosphate(3-) + N-(5-phosphonato-beta-D-ribosyl)anthranilate  (cytosol)
   Genes: KAG2027274.1

428. N-(5-Phospho-D-ribosyl)anthranilate ketol-isomerase (5.3.1.24)
   N-(5-phosphonato-beta-D-ribosyl)anthranilate => 1-(2-carboxylatophenylamino)-1-deoxy-D-ribulose 5-phosphate(3-)  (cytosol)
   Genes: KAG2012811.1

429. 1-(2-Carboxyphenylamino)-1-deoxy-D-ribulose-5-phosphate carboxy-lyase(cyclizing) (4.1.1.48)
   1-(2-carboxylatophenylamino)-1-deoxy-D-ribulose 5-phosphate(3-) + H+ => (1S,2R)-1-C-(indol-3-yl)glycerol 3-phosphate(2-) + CO2 + H2O  (cytosol)

430. L-serine hydro-lyase [adding 1-C-(indol-3-yl)glycerol 3-phosphate  L-tryptophan and glyceraldehyde-3-phosphate-forming] (4.2.1.20)
   (1S,2R)-1-C-(indol-3-yl)glycerol 3-phosphate(2-) + L-serine zwitterion => D-glyceraldehyde 3-phosphate(2-) + H2O + L-tryptophan zwitterion  (cytosol)
   Genes: KAG2007769.1

431. glyceraldehyde 3-phosphate phosphatase (3.1.3.-)
   D-glyceraldehyde 3-phosphate(2-) + H2O => D-glyceraldehyde + phosphate  (cytosol)

432. glycerol:NADP+ oxidoreductase (1.1.1.2|1.1.1.21|1.1.1.72|1.1.1.372)
   D-glyceraldehyde + H+ + NADPH(4-) => glycerol + NADP(3-)  (cytosol)
   Genes: KAG2016960.1 or KAG2006622.1 or KAG2007723.1

433. ATP:glycerol 3-phosphotransferase (2.7.1.30)
   ATP(4-) + glycerol => ADP(3-) + sn-glycerol 3-phosphate(2-) + H+  (cytosol)
   Genes: KAG2027250.1 or KAG2025877.1

434. Galactosylglycerol galactohydrolase (3.2.1.22)
   D-galactopyranose + glycerol <=> 3-beta-D-galactosyl-sn-glycerol + H2O  (cytosol)
   Genes: KAG2009370.1 or KAG2009371.1

435. D-fructose 1-phosphate D-glyceraldehyde-3-phosphate-lyase (4.1.2.13)
   D-fructofuranose 1-phosphate(2-) <=> glycerone phosphate + D-glyceraldehyde  (cytosol)
   Genes: KAG2016955.1

436. Acyl-CoA:glycerone-phosphate O-acyltransferase (2.3.1.42)
   acyl-CoA + glycerone phosphate => 1-acylglycerone 3-phosphate + coenzyme A(4-)  (cytosol)
   Genes: KAG2027223.1

437. 1-acylglycerone phosphate reductase (1.1.1.101)
   1-acylglycerone 3-phosphate + NADPH(4-) => 1-acyl-sn-glycerol 3-phosphate + NADP(3-)  (cytosol)
   Genes: KAG2025352.1

438. acyl-CoA:1-acyl-sn-glycerol-3-phosphate 2-O-acyltransferase (2.3.1.51)
   1-acyl-sn-glycerol 3-phosphate + acyl-CoA => coenzyme A(4-) + 2 H+ + phosphatidate  (cytosol)
   Genes: KAG2025942.1

439. Phenylacetate:CoA ligase (6.2.1.30)
   ATP(4-) + coenzyme A(4-) + phenylacetate => AMP(2-) + phenylacetyl-CoA(4-) + diphosphate(3-)  (cytosol)
   Genes: KAG2005227.1 or KAG2028045.1

440. (3.1.2.-)
   H2O + phenylacetyl-CoA(4-) => coenzyme A(4-) + H+ + phenylacetate  (cytosol)

441. Propanoate:CoA ligase (AMP-forming) (6.2.1.1|6.2.1.17)
   ATP(4-) + coenzyme A(4-) + propionate => AMP(2-) + propionyl-CoA(4-) + diphosphate(3-)  (cytosol)
   Genes: KAG2021624.1

442. ADP-dependent short-chain-acyl-CoA hydrolase (3.1.2.18)_1_0_0_1_0_1_0_0_1_0_1_0_0_1_0_1_0_0_1_0_1_0_0_1_0
   H2O + propionyl-CoA(4-) => coenzyme A(4-) + H+ + propionate  (cytosol)

443. medium-chain acyl-CoA ligase (6.2.1.1|6.2.1.2)
   ATP(4-) + coenzyme A(4-) + hexanoate => AMP(2-) + hexanoyl-CoA(4-) + diphosphate(3-)  (cytosol)
   Genes: KAG2027211.1

444. long-chain-fatty-acid:CoA ligase (AMP-forming) (6.2.1.3)
   (9Z)-myristoleate + ATP(4-) + coenzyme A(4-) => (9Z)-tetradecenoyl-CoA + AMP(2-) + diphosphate(3-)  (cytosol)
   Genes: KAG2007656.1 or KAG2005168.1

445. long-chain-fatty-acid:CoA ligase (AMP-forming) (6.2.1.3)
   (9Z,12Z)-linoleate + ATP(4-) + coenzyme A(4-) => (9Z,12Z)-linoleoyl-CoA + AMP(2-) + diphosphate(3-)  (cytosol)
   Genes: KAG2007656.1 or KAG2005168.1

446. medium-chain acyl-CoA ligase (6.2.1.1|6.2.1.2)
   ATP(4-) + butyrate + coenzyme A(4-) => AMP(2-) + butyryl-CoA(4-) + diphosphate(3-)  (cytosol)
   Genes: KAG2027211.1

447. long-chain-fatty-acid:CoA ligase (AMP-forming) (6.2.1.3)
   ATP(4-) + coenzyme A(4-) + decanoate => AMP(2-) + decanoyl-CoA + diphosphate(3-)  (cytosol)
   Genes: KAG2007656.1 or KAG2005168.1

448. long-chain-fatty-acid:CoA ligase (AMP-forming) (6.2.1.3)
   (10E)-heptadecenoate + ATP(4-) + coenzyme A(4-) => (10E)-heptadecenoyl-CoA + AMP(2-) + diphosphate(3-)  (cytosol)
   Genes: KAG2007656.1 or KAG2005168.1

449. long-chain-fatty-acid:CoA ligase (AMP-forming) (6.2.1.3)
   (10Z)-heptadecenoate + ATP(4-) + coenzyme A(4-) => (10Z)-heptadecenoyl-CoA + AMP(2-) + diphosphate(3-)  (cytosol)
   Genes: KAG2007656.1 or KAG2005168.1

450. long-chain-fatty-acid:CoA ligase (AMP-forming) (6.2.1.3)
   ATP(4-) + coenzyme A(4-) + dodecanoate => AMP(2-) + dodecanoyl-CoA + diphosphate(3-)  (cytosol)
   Genes: KAG2007656.1 or KAG2005168.1

451. long-chain-fatty-acid---CoA ligase (6.2.1.3)
   ATP(4-) + coenzyme A(4-) + heptadecanoate => AMP(2-) + heptadecanoyl-CoA + diphosphate(3-)  (cytosol)
   Genes: KAG2007656.1 or KAG2005168.1

452. long-chain-fatty-acid---CoA ligase (6.2.1.3)
   arachidate + ATP(4-) + coenzyme A(4-) => AMP(2-) + icosanoyl-CoA(4-) + diphosphate(3-)  (cytosol)
   Genes: KAG2007656.1 or KAG2005168.1

453. long-chain-fatty-acid---CoA ligase (6.2.1.3)
   ATP(4-) + behenate + coenzyme A(4-) => AMP(2-) + behenoyl-CoA(4-) + diphosphate(3-)  (cytosol)
   Genes: KAG2007656.1 or KAG2005168.1

454. long-chain-fatty-acid---CoA ligase (6.2.1.3)
   ATP(4-) + coenzyme A(4-) + octanoate => AMP(2-) + octanoyl-CoA(4-) + diphosphate(3-)  (cytosol)
   Genes: KAG2007656.1 or KAG2005168.1

455. (2.3.1.7)
   L-carnitine + propionyl-CoA(4-) <=> coenzyme A(4-) + O-propanoylcarnitine  (cytosol)
   Genes: KAG2012729.1

456. Aldehyde:NADP+ oxidoreductase (1.2.1.5)
   2 H+ + NADPH(4-) + phenylacetate => H2O + NADP(3-) + phenylacetaldehyde  (cytosol)
   Genes: KAG2010682.1 or KAG2026926.1 or KAG2019458.1 or KAG2007716.1

457. 1-acyl-sn-glycerol 3-phosphate phosphohydrolase (3.1.3.2|3.1.3.106)
   1-acyl-sn-glycerol 3-phosphate + H2O => 1-acylglycerol + phosphate  (cytosol)
   Genes: KAG2026293.1

458. 1-acylglycerol acylhydrolase (3.1.1.23)
   1-acylglycerol + H2O => fatty acid + glycerol  (cytosol)
   Genes: KAG2024604.1

459. artificial
   2-monoglyceride <=> 1-acylglycerol  (cytosol)

460. D-fructose-1.6-bisphosphate D-glyceraldehyde-3-phosphate-lyase (glycerone-phosphate-forming) (4.1.2.13)
   beta-D-fructofuranose 1,6-bisphosphate(4-) <=> glycerone phosphate + D-glyceraldehyde 3-phosphate(2-)  (cytosol)
   Genes: KAG2016955.1

461. D-glyceraldehyde-3-phosphate aldose-ketose-isomerase (5.3.1.1)
   glycerone phosphate <=> D-glyceraldehyde 3-phosphate(2-)  (cytosol)
   Genes: KAG2002147.1

462. Fructose-6-phosphate aldolase (4.1.2.13), EC 4.1.2.-
   beta-D-fructofuranose 6-phosphate(2-) <=> dihydroxyacetone + D-glyceraldehyde 3-phosphate(2-)  (cytosol)

463. glycerol:NADP+ 2-oxidoreductase (glycerone-forming) (1.1.1.156)
   dihydroxyacetone + H+ + NADPH(4-) => glycerol + NADP(3-)  (cytosol)
   Genes: KAG2022163.1 or KAG2003975.1

464. phosphoenolpyruvate:glycerone phosphotransferase (2.7.1.121)
   dihydroxyacetone + phosphonatoenolpyruvate => glycerone phosphate + pyruvate  (cytosol)
   Genes: KAG2009186.1

465. NoEC
   D-5-deoxyribulose 1-phosphate <=> acetaldehyde + glycerone phosphate + 2 H+  (cytosol)

466. 2-deoxy-D-ribose-5-phosphate acetaldehyde-lyase (D-glyceraldehyde-3-phosphate-forming) (4.1.2.4)
   acetaldehyde + D-glyceraldehyde 3-phosphate(2-) <=> 2-deoxy-D-ribose 5-phosphate  (cytosol)
   Genes: KAG2016662.1

467. L-Alanine:2-oxoglutarate aminotransferase (2.6.1.2)
   L-glutamate + pyruvate => 2-oxoglutarate + L-alanine zwitterion  (cytosol)
   Genes: KAG2025774.1

468. L-Alanine:glyoxylate aminotransferase (2.6.1.44)
   L-alanine zwitterion + glyoxylate => glycine zwitterion + pyruvate  (cytosol)
   Genes: KAG2022133.1

469. glycine:tRNA(Gly) ligase (AMP-forming) (6.1.1.14)
   ATP(4-) + glycine zwitterion + TRNA(Gly) => AMP(2-) + Gly-tRNA(Gly) + diphosphate(3-)  (cytosol)
   Genes: KAG2017180.1

470. gamma-L-glutamyl-L-cysteine:glycine ligase (ADP-forming) (6.3.2.3)
   ATP(4-) + L-gamma-glutamyl-L-cysteinate(1-) + glycine zwitterion => ADP(3-) + reduced glutathione + phosphate  (cytosol)
   Genes: KAG2017126.1

471. glutathione:hydrogen-peroxide oxidoreductase (1.11.1.9)
   2 reduced glutathione + hydrogen peroxide => oxidized glutathione + 2 H2O  (cytosol)
   Genes: KAG2014801.1

472. glutathione gamma-glutamylaminopeptidase (3.4.19.13)
   reduced glutathione + H2O => L-cysteinylglycine zwitterion + L-glutamate + H+  (cytosol)
   Genes: KAG2027408.1

473. ATP:L-glutamate 5-phosphotransferase (2.7.2.11)
   ATP(4-) + L-glutamate => ADP(3-) + L-gamma-glutamyl phosphate(2-)  (cytosol)
   Genes: KAG2021600.1

474. L-glutamate-5-semialdehyde:NADP+ 5-oxidoreductase (phosphorylating) (1.2.1.41)
   L-gamma-glutamyl phosphate(2-) + H+ + NADPH(4-) => L-glutamic 5-semialdehyde zwitterion + NADP(3-) + phosphate  (cytosol)
   Genes: KAG2026928.1

475. L-glutamate 1-carboxy-lyase (4-aminobutanoate-forming) (4.1.1.15)
   L-glutamate => 4-aminobutanoate + CO2  (cytosol)
   Genes: KAG2024419.1 or KAG2001760.1

476. L-glutamate:tRNA(Glu) ligase (AMP-forming) (6.1.1.17|6.1.1.24)
   ATP(4-) + L-glutamate + tRNA(Glu) => AMP(2-) + Glu-tRNA(Glu) + diphosphate(3-)  (cytosol)
   Genes: KAG2026509.1

477. L-Glutamate:ammonia ligase (ADP-forming) (6.3.1.2)
   ATP(4-) + L-glutamate + ammonium => ADP(3-) + L-glutamine zwitterion + H+ + phosphate  (cytosol)
   Genes: KAG2012743.1

478. (1.4.1.13|1.4.7.1|3.5.1.2|3.5.1.38|4.3.3.6|6.3.4.2|6.3.5.2|6.3.5.4|6.3.5.5), EC 1.4.1.14, 4.3.2.10, 6.3.5.13
   L-glutamine zwitterion + H2O => L-glutamate + ammonium  (cytosol)
   Genes: KAG2019447.1

479. 7.8-dihydropteroate:L-glutamate ligase (ADP-forming) (6.3.2.12|6.3.2.17)
   ATP(4-) + 7,8-dihydropteroate + L-glutamate => ADP(3-) + dihydrofolate(2-) + H+ + phosphate  (cytosol)
   Genes: KAG2024493.1

480. L-glutamate:L-cysteine gamma-ligase (ADP-forming) (6.3.2.2)
   ATP(4-) + L-cysteine zwitterion + L-glutamate => ADP(3-) + L-gamma-glutamyl-L-cysteinate(1-) + H+ + phosphate  (cytosol)
   Genes: KAG2019347.1

481. gamma-L-glutamyl-L-cysteine gamma-glutamyl cyclotransferase (5-oxoproline-forming) (4.3.2.9)
   L-gamma-glutamyl-L-cysteinate(1-) => 5-oxo-L-prolinate + L-cysteine zwitterion  (cytosol)
   Genes: KAG2007893.1

482. 5-oxo-L-proline amidohydrolase (ATP-hydrolysing) (3.5.2.9)
   5-oxo-L-prolinate + ATP(4-) + 2 H2O => ADP(3-) + L-glutamate + H+ + phosphate  (cytosol)
   Genes: KAG2002103.1

483. acetyl-CoA:L-glutamate N-acetyltransferase (2.3.1.1)
   acetyl-CoA(4-) + L-glutamate => N-acetyl-L-glutamate(2-) + coenzyme A(4-) + H+  (cytosol)
   Genes: KAG2011028.1

484. ATP:N-acetyl-L-glutamate 5-phosphotransferase (2.7.2.8)
   N-acetyl-L-glutamate(2-) + ATP(4-) => N-acetyl-L-glutamyl 5-phosphate + ADP(3-)  (cytosol)
   Genes: KAG2026147.1

485. N-acetyl-L-glutamate-5-semialdehyde:NADP+ 5-oxidoreductase (phosphrylating) (1.2.1.38)
   N-acetyl-L-glutamyl 5-phosphate + 2 H+ + NADPH(4-) => N-acetyl-L-glutamate 5-semialdehyde + NADP(3-) + phosphate  (cytosol)
   Genes: KAG2024854.1

486. N2-Acetyl-L-ornithine:2-oxoglutarate aminotransferase (2.6.1.11)
   N-acetyl-L-glutamate 5-semialdehyde + L-glutamate => N(2)-acetyl-L-ornithine zwitterion + 2-oxoglutarate + H+  (cytosol)

487. N2-Acetyl-L-ornithine:L-glutamate N-acetyltransferase (2.3.1.35)
   N(2)-acetyl-L-ornithine zwitterion + L-glutamate => N-acetyl-L-glutamate(2-) + L-ornithinium(1+)  (cytosol)
   Genes: KAG2018997.1

488. Carbamoyl-phosphate:L-ornithine carbamoyltransferase (2.1.3.3)
   carbamoyl phosphate(2-) + L-ornithinium(1+) => L-citrulline zwitterion + H+ + phosphate  (cytosol)
   Genes: KAG2024549.1

489. L-ornithine carboxy-lyase (putrescine-forming) (4.1.1.17)
   H+ + L-ornithinium(1+) => CO2 + putrescine  (cytosol)
   Genes: KAG2027543.1

490. N2-Acetyl-L-ornithine amidohydrolase (3.5.1.16)
   N(2)-acetyl-L-ornithine zwitterion + H2O => acetate + L-ornithinium(1+)  (cytosol)
   Genes: KAG2025679.1

491. L-Isoleucine:2-oxoglutarate aminotransferase (2.6.1.42)
   (S)-3-methyl-2-oxopentanoate + L-glutamate => 2-oxoglutarate + L-isoleucine zwitterion  (cytosol)
   Genes: KAG2004028.1 or KAG2024461.1

492. L-Isoleucine:tRNA(Ile) ligase (AMP-forming) (6.1.1.5)
   ATP(4-) + L-isoleucine zwitterion + TRNA(Ile) => AMP(2-) + Ile-tRNA(Ile) + diphosphate(3-)  (cytosol)
   Genes: KAG2010701.1

493. L-Valine:2-oxoglutarate aminotransferase (2.6.1.6|2.6.1.42)
   3-methyl-2-oxobutanoate + L-glutamate => 2-oxoglutarate + L-valine zwitterion  (cytosol)
   Genes: KAG2004028.1 or KAG2024461.1

494. L-Valine:tRNAVal ligase (AMP-forming) (6.1.1.9)
   ATP(4-) + TRNA(Val) + L-valine zwitterion => AMP(2-) + diphosphate(3-) + Val-tRNA(Val)  (cytosol)
   Genes: KAG2006584.1

495. D-ribulose 5-phosphate.D-glyceraldehyde 3-phosphate pyridoxal 5'-phosphate-lyase (4.3.3.6)
   D-glyceraldehyde 3-phosphate(2-) + L-glutamine zwitterion + aldehydo-D-ribose 5-phosphate(2-) <=> L-glutamate + 3 H2O + H+ + phosphate + pyridoxal 5'-phosphate(2-)  (cytosol)
   Genes: KAG2016748.1

496. L-Cysteine:tRNA(Cys) ligase (AMP-forming) (6.1.1.16)
   ATP(4-) + L-cysteine zwitterion + TRNA(Cys) => AMP(2-) + Cys-tRNA(Cys) + diphosphate(3-)  (cytosol)
   Genes: KAG2018871.1

497. (2.4.2.-|4.1.3.-)
   L-glutamine zwitterion + 5-[(5-phospho-1-deoxy-D-ribulos-1-ylimino)methylamino]-1-(5-phospho-beta-D-ribosyl)imidazole-4-carboxamide(4-) => 5-amino-1-(5-phospho-D-ribosyl)imidazole-4-carboxamide(2-) + D-erythro-1-(imidazol-4-yl)glycerol 3-phosphate(2-) + L-glutamate + H+  (cytosol)

498. D-erythro-1-(Imidazol-4-yl)glycerol 3-phosphate hydro-lyase (4.2.1.19)
   D-erythro-1-(imidazol-4-yl)glycerol 3-phosphate(2-) => H2O + 3-(imidazol-4-yl)-2-oxopropyl phosphate(2-)  (cytosol)
   Genes: KAG2025958.1

499. 5-phosphoribosylamine:diphosphate phospho-D-ribosyltransferase (glutamate-amidating) (2.4.2.14)
   L-glutamine zwitterion + H2O + 5-O-phosphonato-alpha-D-ribofuranosyl diphosphate(5-) => L-glutamate + diphosphate(3-) + 5-phospho-beta-D-ribosylaminium(1-)  (cytosol)
   Genes: KAG2026079.1

500. 5-Phospho-D-ribosylamine:glycine ligase (ADP-forming) (6.3.4.13)
   ATP(4-) + glycine zwitterion + 5-phospho-beta-D-ribosylaminium(1-) => ADP(3-) + N(1)-(5-phospho-D-ribosyl)glycinamide(1-) + H+ + phosphate  (cytosol)
   Genes: KAG2027970.1

501. L-glutamine:D-fructose-6-phosphate isomerase (deaminating) (2.6.1.16)
   beta-D-fructofuranose 6-phosphate(2-) + L-glutamine zwitterion => alpha-D-glucosamine 6-phosphate + L-glutamate  (cytosol)
   Genes: KAG2001072.1

502. L-Glutamine:tRNA(Gln) ligase (AMP-forming) (6.1.1.18)
   ATP(4-) + L-glutamine zwitterion + TRNA(Gln) => AMP(2-) + Gln-tRNA(Gln) + diphosphate(3-)  (cytosol)
   Genes: KAG2026737.1

503. UTP:L-glutamine amido-ligase (ADP-forming) (6.3.4.2)
   ATP(4-) + L-glutamine zwitterion + H2O + UTP(4-) => ADP(3-) + CTP(4-) + L-glutamate + 2 H+ + phosphate  (cytosol)
   Genes: KAG2006605.1

504. CTP:ethanolamine-phosphate cytidylyltransferase (2.7.7.14)
   CTP(4-) + O-phosphonatoethanaminium(1-) + H+ => CDP-ethanolamine(1-) + diphosphate(3-)  (cytosol)
   Genes: KAG2027421.1

505. CTP:choline-phosphate cytidylyltransferase (2.7.7.15)
   choline phosphate(1-) + CTP(4-) + H+ => CDP-choline(1-) + diphosphate(3-)  (cytosol)
   Genes: KAG2022209.1

506. CDP phosphohydrolase (3.6.1.5)
   CTP(4-) + H2O => CDP(3-) + H+ + phosphate  (cytosol)
   Genes: KAG2025597.1

507. artificial
   0.716 ATP(4-) + 0.697 CTP(4-) + 0.718 GTP(4-) + H2O + 3.064 H+ + 0.934 UTP(4-) => 3.064 diphosphate(3-) + RNA 1 g  (cytosol)

508. Deamido-NAD+:L-glutamine amido-ligase (AMP-forming) (6.3.5.1)
   ATP(4-) + deamido-NAD(2-) + L-glutamine zwitterion + H2O => AMP(2-) + L-glutamate + H+ + NAD(1-) + diphosphate(3-)  (cytosol)
   Genes: KAG2026485.1

509. L-rhamnose:NAD+ 1-oxidoreductase (1.1.1.378)
   NAD(1-) + L-rhamnose => H+ + NADH(2-) + L-rhamnono-1,4-lactone  (cytosol)
   Genes: KAG2014755.1

510. L-rhamno-1.4-lactone lactonohydrolase (3.1.1.65)
   H2O + L-rhamnono-1,4-lactone => H+ + L-rhamnonate  (cytosol)
   Genes: KAG2014766.1

511. Benzaldehyde:NAD+ oxidoreductase (1.2.1.28)
   benzaldehyde + H2O + NAD(1-) => benzoate(1-) + 2 H+ + NADH(2-)  (cytosol)
   Genes: KAG2005080.1 or KAG2026519.1

512. 4-hydroxybenzaldehyde:NAD+ oxidoreductase (1.2.1.28|1.2.1.64)
   4-hydroxybenzaldehyde + H2O + NAD(1-) => 4-hydroxybenzoate + 2 H+ + NADH(2-)  (cytosol)
   Genes: KAG2005080.1 or KAG2026519.1

513. Indole-3-acetaldehyde:NAD+ oxidoreductase (1.2.1.3)
   H2O + indol-3-ylacetaldehyde + NAD(1-) => 2 H+ + indole-3-acetate + NADH(2-)  (cytosol)
   Genes: KAG2002709.1

514. Imidazole acetaldehyde:NAD+ oxidoreductase (1.2.1.3)
   H2O + imidazole acetaldehyde + NAD(1-) => imidazol-4-ylacetate + 2 H+ + NADH(2-)  (cytosol)
   Genes: KAG2002709.1

515. 4'-apo-beta.psi-carotenal:NAD+ oxidoreductase (1.2.1.82)
   4'-apo-beta-carotenal + H2O + NAD(1-) => H+ + NADH(2-) + neurosporaxanthin  (cytosol)
   Genes: KAG2027411.1

516. Xanthosine-5'-phosphate:L-glutamine amido-ligase (AMP-forming) (6.3.5.2)
   ATP(4-) + L-glutamine zwitterion + H2O + 5'-xanthylate(2-) => AMP(2-) + L-glutamate + GMP(2-) + 2 H+ + diphosphate(3-)  (cytosol)
   Genes: KAG2001157.1

517. ATP:GMP phosphotransferase (2.7.4.8)
   ATP(4-) + GMP(2-) => ADP(3-) + GDP(3-)  (cytosol)
   Genes: KAG2002174.1

518. L-aspartate:L-glutamine amido-ligase (AMP-forming) (6.3.5.4)
   L-aspartate + ATP(4-) + L-glutamine zwitterion + H2O => AMP(2-) + L-asparagine zwitterion + L-glutamate + H+ + diphosphate(3-)  (cytosol)
   Genes: KAG2024540.1

519. L-asparagine amidohydrolase (3.5.1.1|3.5.1.38|3.5.5.4)
   L-asparagine zwitterion + H2O => L-aspartate + ammonium  (cytosol)
   Genes: KAG2025521.1

520. L-Aspartic acid:oxygen oxidoreductase (deaminating) (1.4.3.2)
   L-aspartate + H2O + dioxygen => hydrogen peroxide + ammonium + oxaloacetate(2-)  (cytosol)
   Genes: KAG2004088.1 or KAG2022117.1 or KAG2012466.1

521. oxaloacetate carboxy-lyase (pyruvate-forming), EC 4.1.3.17, 4.1.1.3, 1.1.1.38, 1.1.1.40, 4.1.1.112
   H+ + oxaloacetate(2-) => CO2 + pyruvate  (cytosol)
   Genes: KAG2026858.1

522. carbamoyl-phosphate:L-aspartate carbamoyltransferase (2.1.3.2)
   L-aspartate + carbamoyl phosphate(2-) => N-carbamoyl-L-aspartate(2-) + H+ + phosphate  (cytosol)

523. (S)-dihydroorotate amidohydrolase (3.5.2.3)
   N-carbamoyl-L-aspartate(2-) + H+ <=> (S)-dihydroorotate + H2O  (cytosol)
   Genes: KAG2003942.1

524. dihydroorotate dehydrogenase, molecular oxygen can replace fumarate (1.3.98.1)
   (S)-dihydroorotate + dioxygen => hydrogen peroxide + orotate  (cytosol)
   Genes: KAG2004027.1

525. ATP:L-aspartate 4-phosphotransferase (2.7.2.4)
   L-aspartate + ATP(4-) => 4-phosphonato-L-aspartic acid(2-) + ADP(3-)  (cytosol)
   Genes: KAG2027584.1

526. L-Aspartate-4-semialdehyde:NADP+ oxidoreductase (phosphorylating) (1.2.1.11)
   4-phosphonato-L-aspartic acid(2-) + H+ + NADPH(4-) => L-aspartic acid 4-semialdehyde betaine + NADP(3-) + phosphate  (cytosol)
   Genes: KAG2006484.1

527. L-homoserine:NADP+ oxidoreductase (1.1.1.3)
   L-aspartic acid 4-semialdehyde betaine + H+ + NADPH(4-) => L-homoserine zwitterion + NADP(3-)  (cytosol)
   Genes: KAG2016969.1

528. L-aspartate 1-carboxy-lyase (beta-alanine-forming) (4.1.1.11|4.1.1.15)
   L-aspartate + H+ => beta-alanine zwitterion + CO2  (cytosol)
   Genes: KAG2024419.1 or KAG2001760.1

529. L-Aspartate:tRNA(Asp) ligase (AMP-forming) (6.1.1.12|6.1.1.23)
   L-aspartate + ATP(4-) + TRNA(Asp) => AMP(2-) + Asp-tRNA(Asp) + diphosphate(3-)  (cytosol)
   Genes: KAG2027731.1

530. L-Asparagine:tRNA(Asn) ligase (AMP-forming) (6.1.1.22)
   L-asparagine zwitterion + ATP(4-) + TRNA(Asn) => AMP(2-) + Asn-tRNA(Asn) + diphosphate(3-)  (cytosol)
   Genes: KAG2024977.1